ptrich_4.1 (samseaver/Biochem_Informed_Mechanistic_Gradient_Opt): Alanine, aspartate and glutamate metabolism
Organism: an organism or community that the file does not name
8 reactions and 21 genes.
The model file names no subsystems; reactions are grouped by the subsystem or pathway that their identifiers have in BiGG, VMH, KEGG or MetaCyc, so a group may be only a fragment of its pathway.

1. L-Alanine:glyoxylate aminotransferase, EC 2.6.1.44
   L-Alanine + Glyoxalate <=> Pyruvate + Glycine  (stroma)
   Genes: Potri.009G047700 or Potri.001G253300 or Potri.008G187400 or Potri.010G045100

2. L-Alanine:2-oxoglutarate aminotransferase, EC 2.6.1.2
   2-Oxoglutarate + L-Alanine <=> Pyruvate + L-Glutamate  (stroma)
   Genes: Potri.001G162800 or Potri.010G045100 or Potri.008G187400 or Potri.003G072600

3. L-glutamate:NAD+ oxidoreductase (transaminating), EC 1.4.1.14
   NAD + 2 L-Glutamate <=> NADH + 2-Oxoglutarate + L-Glutamine + H+  (stroma)
   Genes: Potri.015G017500 or Potri.012G011700

4. L-Aspartate:2-oxoglutarate aminotransferase, EC 2.6.1.1
   2-Oxoglutarate + L-Aspartate <=> L-Glutamate + Oxaloacetate  (stroma)
   Genes: Potri.007G088426 or Potri.006G241600 or Potri.006G260200 or Potri.018G022200 or Potri.005G079200

5. L-Glutamate:ammonia ligase (ADP-forming), EC 6.3.1.2
   ATP + NH3 + L-Glutamate => ADP + Phosphate + L-Glutamine + H+  (stroma)
   Genes: Potri.010G029100 or Potri.008G200100

6. L-aspartate:L-glutamine amido-ligase (AMP-forming), EC 6.3.5.4
   H2O + ATP + L-Aspartate + L-Glutamine => PPi + AMP + L-Glutamate + 2 H+ + L-Asparagine  (stroma)
   Genes: Potri.005G075700 or Potri.009G072900 or Potri.001G278400

7. L-Citrulline:L-aspartate ligase (AMP-forming), EC 6.3.4.5
   ATP + L-Aspartate + Citrulline => PPi + AMP + 2 H+ + L-Argininosuccinate  (stroma)
   Genes: Potri.010G239000 or Potri.008G020200

8. N-(L-Argininosuccinate) arginie-lyase, EC 4.3.2.1
   L-Argininosuccinate <=> L-Arginine + Fumarate  (stroma)
   Genes: Potri.002G106200

Genes: Potri.015G017500, Potri.012G011700, Potri.010G029100, Potri.008G200100, Potri.001G162800, Potri.010G045100, Potri.008G187400, Potri.003G072600, Potri.007G088426, Potri.006G241600, Potri.006G260200, Potri.018G022200, Potri.005G079200, Potri.009G047700, Potri.001G253300, Potri.005G075700, Potri.009G072900, Potri.001G278400, Potri.002G106200, Potri.010G239000, Potri.008G020200